Pathway: Biosynthesis of unsaturated fatty acids - Aeromonas sp. ASNIH5
KEGG pathway aes01040
Organism: Aeromonas sp. ASNIH5 (Prokaryotes > Bacteria > other Gammaproteobacteria > Aeromonas)
The steps and any description are KEGG's general ones. This genome's genes are matched to them by orthology.
Only part of this genome's gene assignments is listed here.
Class: Metabolism > Lipid metabolism

Reactions
(6Z,9Z,12Z,15Z,18Z,21Z)-Tetracosahexaenoyl-CoA => (2E,6Z,9Z,12Z,15Z,18Z,21Z)-Tetracosaheptaenoyl-CoA. (6Z,9Z,12Z,15Z,18Z,21Z)-Tetracosahexaenoyl-CoA + Oxygen <=> (2E,6Z,9Z,12Z,15Z,18Z,21Z)-Tetracosaheptaenoyl-CoA + Hydrogen peroxide (R07934, EC 1.3.3.6). Catalysed by acyl-CoA oxidase: C2U30_04925.
(6Z,9Z,12Z,15Z,18Z)-Tetracosapentaenoyl-CoA => (2E,6Z,9Z,12Z,15Z,18Z)-Tetracosahexaenoyl-CoA. (6Z,9Z,12Z,15Z,18Z)-Tetracosapentaenoyl-CoA + Oxygen <=> (2E,6Z,9Z,12Z,15Z,18Z)-Tetracosahexaenoyl-CoA + Hydrogen peroxide (R07950, EC 1.3.3.6). Catalysed by acyl-CoA oxidase: C2U30_04925.
Palmitoyl-CoA => Hexadecanoic acid. Palmitoyl-CoA + H2O <=> CoA + Hexadecanoic acid (R01274, EC 3.1.2.20, 3.1.2.-). Catalysed by acyl-CoA thioesterase II: tesB (C2U30_22005); acyl-CoA thioesterase: C2U30_06235.
